Glycerophospholipid metabolism in Salmonella enterica subsp enterica serovar Javiana str GA MM04042433 (part 2 of 2)
Subsystem of AGORA2 Salmonella enterica subsp enterica serovar Javiana str GA MM04042433, a genome-scale metabolic model of Salmonella enterica subsp enterica serovar Javiana str GA MM04042433, version 2.01. It holds 204 reactions and 64 genes.

106. isotetradecanoyl-1-acylglycerol-3-phosphate O-acyltransferase, EC 2.3.1.51
   1-isotetradecanoyl-sn-glycerol 3-phosphate (12-methyl-tridecanoyl, iso-C14) + fa1coa,Iso-C14:0 CoA Isotetradecanoyl-CoA -> Coenzyme A + proton + 1,2-diisotetradecanoyl-sn-glycerol 3-phosphate (12-methyl-tridecanoyl, iso-C14)  (cytosol)
   Genes: SEEJ0720_RS31765

107. isotetradecanoyl-phosphatidate cytidylyltransferase, EC 2.7.7.41
   CTP + proton + 1,2-diisotetradecanoyl-sn-glycerol 3-phosphate (12-methyl-tridecanoyl, iso-C14) -> CDP-1,2-diisotetradecanoylglycerol (12-methyl-tridecanoyl, iso-C14) + Diphosphate  (cytosol)
   Genes: SEEJ0720_RS26050 or WP_000922422.1

108. isotetradecanoyl-CDPdiacylglycerolsn-glycerol-3-phosphate 3-phosphatidyltransferase, EC 2.7.8.5
   CDP-1,2-diisotetradecanoylglycerol (12-methyl-tridecanoyl, iso-C14) + Glycerol 3-phosphate -> CMP + proton + Phosphatidylglycerophosphate (12-methyltridecanoyl, iso-C14)  (cytosol)
   Genes: WP_001160192.1 or SEEJ0720_RS38175

109. isotetradecanoyl-Phosphatidylglycerophosphate phosphohydrolase, EC 3.1.3.27
   Water + Phosphatidylglycerophosphate (12-methyltridecanoyl, iso-C14) -> Phosphatidylglycerol (12-methyltridecanoyl, iso-C14) + hydrogenphosphate  (cytosol)
   Genes: (WP_000154063.1 or SEEJ0720_RS45410) or (WP_000948651.1 or SEEJ0720_RS36080)

110. isotetradecanoyl-CDPdiacylglycerol-serine O-phosphatidyltransferase, EC 2.7.8.8
   CDP-1,2-diisotetradecanoylglycerol (12-methyl-tridecanoyl, iso-C14) + L-serine -> CMP + proton + Phosphatidylserine (12-methyl-tridecanoyl, iso-C14)  (cytosol)
   Genes: SEEJ0720_RS35905

111. isotetradecanoyl-phosphatidylserine decarboxylase, EC 4.1.1.65
   proton + Phosphatidylserine (12-methyl-tridecanoyl, iso-C14) -> Carbon dioxide + Phosphatidylethanolamine (12-methyl-tridecanoyl, iso-C14)  (cytosol)
   Genes: SEEJ0720_RS38945

112. isopentadecanoyl-glycerol-3-phosphate O-acyltransferase, EC 2.3.1.15
   Glycerol 3-phosphate + proton + fa3coa,Iso-C15:0 CoA Isopentadecanoyl-CoA -> 1-isopentadecanoyl-sn-glycerol 3-phosphate (13-methyl-tetradecanoyl, iso-C15) + Coenzyme A  (cytosol)
   Genes: (SEEJ0720_RS44005 or WP_001272785.1) or (SEEJ0720_RS31600 and SEEJ0720_RS35380)

113. isopentadecanoyl-1-acylglycerol-3-phosphate O-acyltransferase, EC 2.3.1.51
   1-isopentadecanoyl-sn-glycerol 3-phosphate (13-methyl-tetradecanoyl, iso-C15) + fa3coa,Iso-C15:0 CoA Isopentadecanoyl-CoA -> Coenzyme A + proton + 1,2-diisopentadecanoyl-sn-glycerol 3-phosphate (13-methyl-tetradecanoyl, iso-C15)  (cytosol)
   Genes: SEEJ0720_RS31765

114. isopentadecanoyl-phosphatidate cytidylyltransferase, EC 2.7.7.41
   CTP + proton + 1,2-diisopentadecanoyl-sn-glycerol 3-phosphate (13-methyl-tetradecanoyl, iso-C15) -> CDP-1,2-diisopentadecanoylglycerol (13-methyl-tetradecanoyl, iso-C15) + Diphosphate  (cytosol)
   Genes: WP_000922422.1 or SEEJ0720_RS26050

115. isopentadecanoyl-CDPdiacylglycerolsn-glycerol-3-phosphate 3-phosphatidyltransferase, EC 2.7.8.5
   CDP-1,2-diisopentadecanoylglycerol (13-methyl-tetradecanoyl, iso-C15) + Glycerol 3-phosphate -> CMP + proton + Phosphatidylglycerophosphate (13-methyltetradecanoyl, iso-C15)  (cytosol)
   Genes: WP_001160192.1 or SEEJ0720_RS38175

116. isopentadecanoyl-Phosphatidylglycerophosphate phosphohydrolase, EC 3.1.3.27
   Water + Phosphatidylglycerophosphate (13-methyltetradecanoyl, iso-C15) -> Phosphatidylglycerol (13-methyltetradecanoyl, iso-C15) + hydrogenphosphate  (cytosol)
   Genes: (SEEJ0720_RS45410 or WP_000154063.1) or (SEEJ0720_RS36080 or WP_000948651.1)

117. isopentadecanoyl-CDPdiacylglycerol-serine O-phosphatidyltransferase, EC 2.7.8.8
   CDP-1,2-diisopentadecanoylglycerol (13-methyl-tetradecanoyl, iso-C15) + L-serine -> CMP + proton + Phosphatidylserine (13-methyl-tetradecanoyl, iso-C15)  (cytosol)
   Genes: SEEJ0720_RS35905

118. isopentadecanoyl-phosphatidylserine decarboxylase, EC 4.1.1.65
   proton + Phosphatidylserine (13-methyl-tetradecanoyl, iso-C15) -> Carbon dioxide + Phosphatidylethanolamine (13-methyl-tetradecanoyl, iso-C15)  (cytosol)
   Genes: SEEJ0720_RS38945

119. isohexadecanoyl-glycerol-3-phosphate O-acyltransferase, EC 2.3.1.15
   Glycerol 3-phosphate + proton + fa6coa,Iso-C16:0 CoA Isohexadecanoyl-CoA -> 1-isohexadecanoyl-sn-glycerol 3-phosphate (14-methyl-pentadecanoyl, iso-C16) + Coenzyme A  (cytosol)
   Genes: (SEEJ0720_RS44005 or WP_001272785.1) or (SEEJ0720_RS31600 and SEEJ0720_RS35380)

120. isohexadecanoyl-1-acylglycerol-3-phosphate O-acyltransferase, EC 2.3.1.51
   1-isohexadecanoyl-sn-glycerol 3-phosphate (14-methyl-pentadecanoyl, iso-C16) + fa6coa,Iso-C16:0 CoA Isohexadecanoyl-CoA -> Coenzyme A + proton + 1,2-diisohexadecanoyl-sn-glycerol 3-phosphate (14-methyl-pentadecanoyl, iso-C16)  (cytosol)
   Genes: SEEJ0720_RS31765

121. isohexadecanoyl-phosphatidate cytidylyltransferase, EC 2.7.7.41
   CTP + proton + 1,2-diisohexadecanoyl-sn-glycerol 3-phosphate (14-methyl-pentadecanoyl, iso-C16) -> CDP-1,2-diisohexadecanoylglycerol (14-methyl-pentadecanoyl, iso-C16) + Diphosphate  (cytosol)
   Genes: SEEJ0720_RS26050 or WP_000922422.1

122. isohexadecanoyl-CDPdiacylglycerolsn-glycerol-3-phosphate 3-phosphatidyltransferase, EC 2.7.8.5
   CDP-1,2-diisohexadecanoylglycerol (14-methyl-pentadecanoyl, iso-C16) + Glycerol 3-phosphate -> CMP + proton + Phosphatidylglycerophosphate (14-methylpentadecanoyl, iso-C16)  (cytosol)
   Genes: WP_001160192.1 or SEEJ0720_RS38175

123. isohexadecanoyl-Phosphatidylglycerophosphate phosphohydrolase, EC 3.1.3.27
   Water + Phosphatidylglycerophosphate (14-methylpentadecanoyl, iso-C16) -> Phosphatidylglycerol (14-methylpentadecanoyl, iso-C16) + hydrogenphosphate  (cytosol)
   Genes: (WP_000154063.1 or SEEJ0720_RS45410) or (SEEJ0720_RS36080 or WP_000948651.1)

124. isohexadecanoyl-CDPdiacylglycerol-serine O-phosphatidyltransferase, EC 2.7.8.8
   CDP-1,2-diisohexadecanoylglycerol (14-methyl-pentadecanoyl, iso-C16) + L-serine -> CMP + proton + Phosphatidylserine (14-methyl-pentadecanoyl, iso-C16)  (cytosol)
   Genes: SEEJ0720_RS35905

125. isohexadecanoyl-phosphatidylserine decarboxylase, EC 4.1.1.65
   proton + Phosphatidylserine (14-methyl-pentadecanoyl, iso-C16) -> Carbon dioxide + Phosphatidylethanolamine (14-methyl-pentadecanoyl, iso-C16)  (cytosol)
   Genes: SEEJ0720_RS38945

126. isoheptadecanoyl-glycerol-3-phosphate O-acyltransferase, EC 2.3.1.15
   Glycerol 3-phosphate + fa11coa, Iso-C17:0 CoA Isoheptadecanoyl-CoA -> 1-isoheptadecanoyl-sn-glycerol 3-phosphate (15-methyl-hexadecanoyl, iso-C17) + Coenzyme A  (cytosol)
   Genes: (SEEJ0720_RS44005 or WP_001272785.1) or (SEEJ0720_RS31600 and SEEJ0720_RS35380)

127. isoheptadecanoyl-1-acylglycerol-3-phosphate O-acyltransferase, EC 2.3.1.51
   1-isoheptadecanoyl-sn-glycerol 3-phosphate (15-methyl-hexadecanoyl, iso-C17) + fa11coa, Iso-C17:0 CoA Isoheptadecanoyl-CoA -> Coenzyme A + 1,2-diisoheptadecanoyl-sn-glycerol 3-phosphate (15-methyl-hexadecanoyl, iso-C17)  (cytosol)
   Genes: SEEJ0720_RS31765

128. isoheptadecanoyl-phosphatidate cytidylyltransferase, EC 2.7.7.41
   CTP + proton + 1,2-diisoheptadecanoyl-sn-glycerol 3-phosphate (15-methyl-hexadecanoyl, iso-C17) -> CDP-1,2-diisoheptadecanoylglycerol (15-methyl-hexadecanoyl, iso-C17) + Diphosphate  (cytosol)
   Genes: SEEJ0720_RS26050 or WP_000922422.1

129. isoheptadecanoyl-CDPdiacylglycerolsn-glycerol-3-phosphate 3-phosphatidyltransferase, EC 2.7.8.5
   CDP-1,2-diisoheptadecanoylglycerol (15-methyl-hexadecanoyl, iso-C17) + Glycerol 3-phosphate -> CMP + proton + Phosphatidylglycerophosphate (15-methyl-hexadecanoyl, iso-C17)  (cytosol)
   Genes: WP_001160192.1 or SEEJ0720_RS38175

130. isoheptadecanoyl-Phosphatidylglycerophosphate phosphohydrolase, EC 3.1.3.27
   Water + Phosphatidylglycerophosphate (15-methyl-hexadecanoyl, iso-C17) -> Phosphatidylglycerol (15-methyl-hexadecanoyl, iso-C17) + hydrogenphosphate  (cytosol)
   Genes: (WP_000154063.1 or SEEJ0720_RS45410) or (SEEJ0720_RS36080 or WP_000948651.1)

131. isoheptadecanoyl-CDPdiacylglycerol-serine O-phosphatidyltransferase, EC 2.7.8.8
   CDP-1,2-diisoheptadecanoylglycerol (15-methyl-hexadecanoyl, iso-C17) + L-serine -> CMP + proton + Phosphatidylserine (15-methyl-hexadecanoyl, iso-C17)  (cytosol)
   Genes: SEEJ0720_RS35905

132. isoheptadecanoyl-phosphatidylserine decarboxylase, EC 4.1.1.65
   proton + Phosphatidylserine (15-methyl-hexadecanoyl, iso-C17) -> Carbon dioxide + Phosphatidylethanolamine (15-methyl-hexadecanoyl, iso-C17)  (cytosol)
   Genes: SEEJ0720_RS38945

133. Glycerol-3-Phosphate Dehydrogenase (NAD), EC 1.1.1.94
   Glycerol 3-phosphate + Nicotinamide adenine dinucleotide <-> Dihydroxyacetone phosphate + proton + Nicotinamide adenine dinucleotide - reduced  (cytosol)
   Genes: SEEJ0720_RS44930 or SEEJ0720_RS44930

134. Alkaline Phosphatase, EC 3.1.3.1
   Dihydroxyacetone phosphate + Water -> glycerone + hydrogenphosphate  (cytosol)
   Genes: WP_000985571.1 or WP_000217907.1

135. Acyl-CoA:glycerone-phosphate O-acyltransferase
   Acyl coenzyme A + Dihydroxyacetone phosphate <-> 1-acylglycerone 3-phosphate(2-) + Coenzyme A + proton  (cytosol)
   Genes: SEEJ0720_RS43855 or WP_001122767.1

136. glycerol-3-phosphate dehydrogenase (NADP), EC 1.1.1.94
   Glycerol 3-phosphate + Nicotinamide adenine dinucleotide phosphate -> Dihydroxyacetone phosphate + proton + Nicotinamide adenine dinucleotide phosphate - reduced  (cytosol)
   Genes: SEEJ0720_RS44930 or SEEJ0720_RS44930

137. glycerol-3-phosphate dehydrogenase (ubiquinone-8), EC 1.1.99.5
   Glycerol 3-phosphate + Ubiquinone-8 -> Dihydroxyacetone phosphate + Ubiquinol-8  (cytosol)
   Genes: WP_000448178.1

138. glycerol-3-phosphate dehydrogenase (menaquinone-8), EC 1.1.99.5
   Glycerol 3-phosphate + Menaquinone 8 -> Dihydroxyacetone phosphate + Menaquinol 8  (cytosol)
   Genes: SEEJ0720_RS36535 or (SEEJ0720_RS26740 and (SEEJ0720_RS26735 or WP_000667152.1))

139. glycerol-3-phosphate dehydrogenase (demethylmenaquinone-8), EC 1.1.99.5
   2-Demethylmenaquinone 8 + Glycerol 3-phosphate -> 2-Demethylmenaquinol 8 + Dihydroxyacetone phosphate  (cytosol)
   Genes: SEEJ0720_RS36535 or (SEEJ0720_RS26740 and (WP_000667152.1 or SEEJ0720_RS26735))

140. glycerol 3 phosphate dehydrogenase FAD irreversible
   Flavin adenine dinucleotide oxidized + Glycerol 3-phosphate -> Dihydroxyacetone phosphate + Flavin adenine dinucleotide reduced  (cytosol)
   Genes: (SEEJ0720_RS26735 or WP_000667152.1) or SEEJ0720_RS36535 or SEEJ0720_RS26740 or WP_000448178.1

141. Phosphatidylserine syntase (n-C14:0), EC 2.7.8.8
   CDP-1,2-ditetradecanoylglycerol + L-serine -> CMP + proton + phosphatidylserine (ditetradecanoyl, n-C14:0)  (cytosol)
   Genes: SEEJ0720_RS35905

142. Phosphatidylserine decarboxylase (n-C14:0), EC 4.1.1.65
   proton + phosphatidylserine (ditetradecanoyl, n-C14:0) -> Carbon dioxide + phosphatidylethanolamine (ditetradecanoyl, n-C14:0)  (cytosol)
   Genes: SEEJ0720_RS38945

143. N-Acyl-L-amino-acid amidohydrolase
   N-Acyl-L-amino acid + Water <-> R total + proton + L-2-Amino acid  (cytosol)
   Genes: WP_001528672.1

144. CDP-choline:1-alkyl-2-acetylglycerol cholinephosphotransferase
   1-Alkyl-2-acetyl-sn-glycerol + CDPcholine <-> 2-Acetyl-1-alkyl-sn-glycero-3-phosphocholine + CMP + proton  (cytosol)
   Genes: WP_000052221.1

145. diacylglycerol kinase (n-C12:0), EC 2.7.1.107
   1,2-Diacyl-sn-glycerol (didodecanoyl, n-C12:0) + ATP -> ADP + proton + 1,2-didodecanoyl-sn-glycerol 3-phosphate  (cytosol)
   Genes: SEEJ0720_RS44010 or WP_000002900.1

146. diacylglycerol kinase (n-C14:0), EC 2.7.1.107
   1,2-Diacyl-sn-glycerol (ditetradecanoyl, n-C14:0) + ATP -> ADP + proton + 1,2-ditetradecanoyl-sn-glycerol 3-phosphate  (cytosol)
   Genes: SEEJ0720_RS44010 or WP_000002900.1

147. diacylglycerol kinase (n-C14:1), EC 2.7.1.107
   1,2-Diacyl-sn-glycerol (ditetradec-7-enoyl, n-C14:1) + ATP -> ADP + proton + 1,2-ditetradec-7-enoyl-sn-glycerol 3-phosphate  (cytosol)
   Genes: SEEJ0720_RS44010 or WP_000002900.1

148. diacylglycerol kinase (n-C16:0), EC 2.7.1.107
   1,2-Diacyl-sn-glycerol (dihexadecanoyl, n-C16:0) + ATP -> ADP + proton + 1,2-dihexadecanoyl-sn-glycerol 3-phosphate  (cytosol)
   Genes: WP_000002900.1 or SEEJ0720_RS44010

149. diacylglycerol kinase (n-C16:1), EC 2.7.1.107
   1,2-Diacyl-sn-glycerol (dihexadec-9-enoyl, n-C16:1) + ATP -> ADP + proton + 1,2-dihexadec-9-enoyl-sn-glycerol 3-phosphate  (cytosol)
   Genes: WP_000002900.1 or SEEJ0720_RS44010

150. diacylglycerol kinase (n-C18:0), EC 2.7.1.107
   1,2-Diacyl-sn-glycerol (dioctadecanoyl, n-C18:0) + ATP -> ADP + proton + 1,2-dioctadecanoyl-sn-glycerol 3-phosphate  (cytosol)
   Genes: SEEJ0720_RS44010 or WP_000002900.1

151. diacylglycerol kinase (n-C18:1), EC 2.7.1.107
   1,2-Diacyl-sn-glycerol (dioctadec-11-enoyl, n-C18:1) + ATP -> ADP + proton + 1,2-dioctadec-11-enoyl-sn-glycerol 3-phosphate  (cytosol)
   Genes: WP_000002900.1 or SEEJ0720_RS44010

152. Ethanolamine-Phosphate Cytidylyltransferase, EC 2.7.7.14
   (2-Aminoethyl)phosphonate + CTP + proton -> CMP-2-aminoethylphosphonate + Diphosphate  (cytosol)
   Genes: SEEJ0720_RS32165

153. Glycerophosphodiester Phosphodiesterase (Glycerophosphocholine), EC 3.1.4.2, 3.1.4.46
   sn-Glycero-3-phosphocholine + Water -> Choline + Glycerol 3-phosphate + proton  (cytosol)
   Genes: (WP_000073548.1 or SEEJ0720_RS36645 or WP_000858946.1) or SEEJ0720_RS26750

154. Choline dehydrogenase (NADP)
   Choline + Nicotinamide adenine dinucleotide phosphate <-> betaine aldehyde + proton + Nicotinamide adenine dinucleotide phosphate - reduced  (cytosol)
   Genes: SEEJ0720_RS39520 or SEEJ0720_RS40180 or SEEJ0720_RS43310 or SEEJ0720_RS46235 or WP_000152559.1 or WP_000864935.1

155. Phosphatidylcholine:Sterol O-Acyltransferase, EC 2.3.1.43
   cholesterol + Phosphatidylcholine -> lysophosphatidylcholine + cholesterol ester  (cytosol)
   Genes: SEEJ0720_RS35700 or WP_000118934.1

156. Lysolecithin 2,3-acylmutase
   2-Acyl-Sn-Glycero-3-Phosphocholine <-> lysophosphatidylcholine  (cytosol)
   Genes: WP_000071171.1 or SEEJ0720_RS28035

157. anteisoheptadecanoyl-Diacylglycerol kinase, EC 2.7.1.107
   1,2-Dianteisoheptadecanoyl-sn-glycerol + ATP -> ADP + proton + 1,2-dianteisoheptadecanoyl-sn-glycerol 3-phosphate (14-methyl-hexadecanoyl, anteiso-C17)  (cytosol)
   Genes: WP_000002900.1 or SEEJ0720_RS44010

158. anteisopentadecanoyl-Diacylglycerol kinase, EC 2.7.1.107
   1,2-Dianteisopentadecanoyl-sn-glycerol + ATP -> ADP + proton + 1,2-dianteisopentadecanoyl-sn-glycerol 3-phosphate (12-methyl-tetradecanoyl, anteiso-C15)  (cytosol)
   Genes: SEEJ0720_RS44010 or WP_000002900.1

159. isoheptadecanoyl-Diacylglycerol kinase, EC 2.7.1.107
   1,2-Diisoheptadecanoyl-sn-glycerol + ATP -> ADP + proton + 1,2-diisoheptadecanoyl-sn-glycerol 3-phosphate (15-methyl-hexadecanoyl, iso-C17)  (cytosol)
   Genes: SEEJ0720_RS44010 or WP_000002900.1

160. isohexadecanoyl-Diacylglycerol kinase, EC 2.7.1.107
   1,2-Diisohexadecanoyl-sn-glycerol + ATP -> ADP + proton + 1,2-diisohexadecanoyl-sn-glycerol 3-phosphate (14-methyl-pentadecanoyl, iso-C16)  (cytosol)
   Genes: SEEJ0720_RS44010 or WP_000002900.1

161. isopentadecanoyl-Diacylglycerol kinase, EC 2.7.1.107
   1,2-Diisopentadecanoyl-sn-glycerol + ATP -> ADP + proton + 1,2-diisopentadecanoyl-sn-glycerol 3-phosphate (13-methyl-tetradecanoyl, iso-C15)  (cytosol)
   Genes: SEEJ0720_RS44010 or WP_000002900.1

162. isotetradecanoyl-Diacylglycerol kinase, EC 2.7.1.107
   1,2-Diisotetradecanoyl-sn-glycerol + ATP -> ADP + proton + 1,2-diisotetradecanoyl-sn-glycerol 3-phosphate (12-methyl-tridecanoyl, iso-C14)  (cytosol)
   Genes: WP_000002900.1 or SEEJ0720_RS44010

163. Lysophospholipase L1 (2-acylglycerophosphoethanolamine, n-C12:0), EC 3.1.1.5
   1-Acyl-sn-glycero-3-phosphoethanolamine (n-C12:0) + Water -> laurate + sn-Glycero-3-phosphoethanolamine + proton  (cytosol)
   Genes: WP_000487685.1 or SEEJ0720_RS37455

164. Glycerophosphodiester phosphodiesterase (Glycerophosphoethanolamine), EC 3.1.4.46
   sn-Glycero-3-phosphoethanolamine + Water -> Ethanolamine + Glycerol 3-phosphate + proton  (cytosol)
   Genes: (WP_000858946.1 or WP_000073548.1 or SEEJ0720_RS36645) or SEEJ0720_RS26750

165. Lysophospholipase L1 (2-acylglycerophosphoethanolamine, n-C14:0), EC 3.1.1.5
   1-Acyl-sn-glycero-3-phosphoethanolamine (n-C14:0) + Water -> sn-Glycero-3-phosphoethanolamine + proton + tetradecanoate (n-C14:0)  (cytosol)
   Genes: WP_000487685.1 or SEEJ0720_RS37455

166. Lysophospholipase L1 (2-acylglycerophosphoethanolamine, n-C14:1), EC 3.1.1.5
   1-Acyl-sn-glycero-3-phosphoethanolamine (n-C14:1) + Water -> sn-Glycero-3-phosphoethanolamine + proton + tetradecenoate (n-C14:1)  (cytosol)
   Genes: SEEJ0720_RS37455 or WP_000487685.1

167. Lysophospholipase L1 (2-acylglycerophosphoethanolamine, n-C16:0), EC 3.1.1.5
   1-Acyl-sn-glycero-3-phosphoethanolamine (n-C16:0) + Water -> sn-Glycero-3-phosphoethanolamine + proton + Hexadecanoate (n-C16:0)  (cytosol)
   Genes: SEEJ0720_RS37455 or WP_000487685.1

168. Lysophospholipase L1 (2-acylglycerophosphoethanolamine, n-C16:1), EC 3.1.1.5
   1-Acyl-sn-glycero-3-phosphoethanolamine (n-C16:1) + Water -> sn-Glycero-3-phosphoethanolamine + proton + Hexadecenoate (n-C16:1)  (cytosol)
   Genes: WP_000487685.1 or SEEJ0720_RS37455

169. Lysophospholipase L1 (2-acylglycerophosphoethanolamine, n-C18:0), EC 3.1.1.5
   1-Acyl-sn-glycero-3-phosphoethanolamine (n-C18:0) + Water -> sn-Glycero-3-phosphoethanolamine + proton + octadecanoate (n-C18:0)  (cytosol)
   Genes: WP_000487685.1 or SEEJ0720_RS37455

170. Lysophospholipase L1 (2-acylglycerophosphoethanolamine, n-C18:1), EC 3.1.1.5
   1-Acyl-sn-glycero-3-phosphoethanolamine (n-C18:1) + Water -> sn-Glycero-3-phosphoethanolamine + proton + octadecenoate (n-C18:1)  (cytosol)
   Genes: SEEJ0720_RS37455 or WP_000487685.1

171. Lysophospholipase L1 (2-acylglycerophosphoglycerol, n-C12:0), EC 3.1.1.5
   1-Acyl-sn-glycero-3-phosphoglycerol (n-C12:0) + Water -> laurate + Glycerophosphoglycerol + proton  (cytosol)
   Genes: SEEJ0720_RS37455 or WP_000487685.1

172. Glycerophosphodiester phosphodiesterase (Glycerophosphoglycerol), EC 3.1.4.46
   Glycerophosphoglycerol + Water -> Glycerol 3-phosphate + Glycerol + proton  (cytosol)
   Genes: (WP_000858946.1 or WP_000073548.1 or SEEJ0720_RS36645) or SEEJ0720_RS26750

173. Lysophospholipase L1 (2-acylglycerophosphoglycerol, n-C14:0), EC 3.1.1.5
   1-Acyl-sn-glycero-3-phosphoglycerol (n-C14:0) + Water -> Glycerophosphoglycerol + proton + tetradecanoate (n-C14:0)  (cytosol)
   Genes: WP_000487685.1 or SEEJ0720_RS37455

174. Lysophospholipase L1 (2-acylglycerophosphoglycerol, n-C14:1), EC 3.1.1.5
   1-Acyl-sn-glycero-3-phosphoglycerol (n-C14:1) + Water -> Glycerophosphoglycerol + proton + tetradecenoate (n-C14:1)  (cytosol)
   Genes: SEEJ0720_RS37455 or WP_000487685.1

175. Lysophospholipase L1 (2-acylglycerophosphoglycerol, n-C16:0), EC 3.1.1.5
   1-Acyl-sn-glycero-3-phosphoglycerol (n-C16:0) + Water -> Glycerophosphoglycerol + proton + Hexadecanoate (n-C16:0)  (cytosol)
   Genes: WP_000487685.1 or SEEJ0720_RS37455

176. Lysophospholipase L1 (2-acylglycerophosphoglycerol, n-C16:1), EC 3.1.1.5
   1-Acyl-sn-glycero-3-phosphoglycerol (n-C16:1) + Water -> Glycerophosphoglycerol + proton + Hexadecenoate (n-C16:1)  (cytosol)
   Genes: SEEJ0720_RS37455 or WP_000487685.1

177. Lysophospholipase L1 (2-acylglycerophosphoglycerol, n-C18:0), EC 3.1.1.5
   1-Acyl-sn-glycero-3-phosphoglycerol (n-C18:0) + Water -> Glycerophosphoglycerol + proton + octadecanoate (n-C18:0)  (cytosol)
   Genes: WP_000487685.1 or SEEJ0720_RS37455

178. Lysophospholipase L1 (2-acylglycerophosphoglycerol, n-C18:1), EC 3.1.1.5
   1-Acyl-sn-glycero-3-phosphoglycerol (n-C18:1) + Water -> Glycerophosphoglycerol + proton + octadecenoate (n-C18:1)  (cytosol)
   Genes: WP_000487685.1 or SEEJ0720_RS37455

179. Lysophospholipase L2 (2-acylglycerophosphotidate, n-C12:0), EC 3.1.1.5
   2-dodecanoyl-sn-glycerol 3-phosphate + Water -> laurate + Glycerol 3-phosphate + 2 proton  (cytosol)
   Genes: SEEJ0720_RS37455 or WP_000487685.1

180. Lysophospholipase L2 (2-acylglycerophosphotidate, n-C14:0), EC 3.1.1.5
   2-tetradecanoyl-sn-glycerol 3-phosphate + Water -> Glycerol 3-phosphate + 2 proton + tetradecanoate (n-C14:0)  (cytosol)
   Genes: SEEJ0720_RS37455 or WP_000487685.1

181. Lysophospholipase L2 (2-acylglycerophosphotidate, n-C14:1), EC 3.1.1.5
   2-tetradec-7-enoyl-sn-glycerol 3-phosphate + Water -> Glycerol 3-phosphate + 2 proton + tetradecenoate (n-C14:1)  (cytosol)
   Genes: WP_000487685.1 or SEEJ0720_RS37455

182. Lysophospholipase L2 (2-acylglycerophosphotidate, n-C16:0), EC 3.1.1.5
   2-hexadecanoyl-sn-glycerol 3-phosphate + Water -> Glycerol 3-phosphate + 2 proton + Hexadecanoate (n-C16:0)  (cytosol)
   Genes: SEEJ0720_RS37455 or WP_000487685.1

183. Lysophospholipase L2 (2-acylglycerophosphotidate, n-C16:1), EC 3.1.1.5
   2-hexadec-9-enoyl-sn-glycerol 3-phosphate + Water -> Glycerol 3-phosphate + 2 proton + Hexadecenoate (n-C16:1)  (cytosol)
   Genes: WP_000487685.1 or SEEJ0720_RS37455

184. Lysophospholipase L2 (2-acylglycerophosphotidate, n-C18:0), EC 3.1.1.5
   2-octadecanoyl-sn-glycerol 3-phosphate + Water -> Glycerol 3-phosphate + 2 proton + octadecanoate (n-C18:0)  (cytosol)
   Genes: SEEJ0720_RS37455 or WP_000487685.1

185. Lysophospholipase L2 (2-acylglycerophosphotidate, n-C18:1), EC 3.1.1.5
   2-octadec-11-enoyl-sn-glycerol 3-phosphate + Water -> Glycerol 3-phosphate + 2 proton + octadecenoate (n-C18:1)  (cytosol)
   Genes: WP_000487685.1 or SEEJ0720_RS37455

186. Lysophospholipase L2 (2-acylglycerophosphoethanolamine, n-C12:0), EC 3.1.1.5
   2-Acyl-sn-glycero-3-phosphoethanolamine (n-C12:0) + Water -> laurate + sn-Glycero-3-phosphoethanolamine + proton  (cytosol)
   Genes: WP_000487685.1 or SEEJ0720_RS37455

187. Lysophospholipase L2 (2-acylglycerophosphoethanolamine, n-C14:0), EC 3.1.1.5
   2-Acyl-sn-glycero-3-phosphoethanolamine (n-C14:0) + Water -> sn-Glycero-3-phosphoethanolamine + proton + tetradecanoate (n-C14:0)  (cytosol)
   Genes: SEEJ0720_RS37455 or WP_000487685.1

188. Lysophospholipase L2 (2-acylglycerophosphoethanolamine, n-C14:1), EC 3.1.1.5
   2-Acyl-sn-glycero-3-phosphoethanolamine (n-C14:1) + Water -> sn-Glycero-3-phosphoethanolamine + proton + tetradecenoate (n-C14:1)  (cytosol)
   Genes: SEEJ0720_RS37455 or WP_000487685.1

189. Lysophospholipase L2 (2-acylglycerophosphoethanolamine, n-C16:0), EC 3.1.1.5
   2-Acyl-sn-glycero-3-phosphoethanolamine (n-C16:0) + Water -> sn-Glycero-3-phosphoethanolamine + proton + Hexadecanoate (n-C16:0)  (cytosol)
   Genes: SEEJ0720_RS37455 or WP_000487685.1

190. Lysophospholipase L2 (2-acylglycerophosphoethanolamine, n-C16:1), EC 3.1.1.5
   2-Acyl-sn-glycero-3-phosphoethanolamine (n-C16:1) + Water -> sn-Glycero-3-phosphoethanolamine + proton + Hexadecenoate (n-C16:1)  (cytosol)
   Genes: WP_000487685.1 or SEEJ0720_RS37455

191. Lysophospholipase L2 (2-acylglycerophosphoethanolamine, n-C18:0), EC 3.1.1.5
   2-Acyl-sn-glycero-3-phosphoethanolamine (n-C18:0) + Water -> sn-Glycero-3-phosphoethanolamine + proton + octadecanoate (n-C18:0)  (cytosol)
   Genes: SEEJ0720_RS37455 or WP_000487685.1

192. Lysophospholipase L2 (2-acylglycerophosphoethanolamine, n-C18:1), EC 3.1.1.5
   2-Acyl-sn-glycero-3-phosphoethanolamine (n-C18:1) + Water -> sn-Glycero-3-phosphoethanolamine + proton + octadecenoate (n-C18:1)  (cytosol)
   Genes: SEEJ0720_RS37455 or WP_000487685.1

193. Lysophospholipase L2 (2-acylglycerophosphoglycerol, n-C12:0), EC 3.1.1.5
   2-Acyl-sn-glycero-3-phosphoglycerol (n-C12:0) + Water -> laurate + Glycerophosphoglycerol + proton  (cytosol)
   Genes: WP_000487685.1 or SEEJ0720_RS37455

194. Lysophospholipase L2 (2-acylglycerophosphoglycerol, n-C14:0), EC 3.1.1.5
   2-Acyl-sn-glycero-3-phosphoglycerol (n-C14:0) + Water -> Glycerophosphoglycerol + proton + tetradecanoate (n-C14:0)  (cytosol)
   Genes: SEEJ0720_RS37455 or WP_000487685.1

195. Lysophospholipase L2 (2-acylglycerophosphoglycerol, n-C14:1), EC 3.1.1.5
   2-Acyl-sn-glycero-3-phosphoglycerol (n-C14:1) + Water -> Glycerophosphoglycerol + proton + tetradecenoate (n-C14:1)  (cytosol)
   Genes: WP_000487685.1 or SEEJ0720_RS37455

196. Lysophospholipase L2 (2-acylglycerophosphoglycerol, n-C16:0), EC 3.1.1.5
   2-Acyl-sn-glycero-3-phosphoglycerol (n-C16:0) + Water -> Glycerophosphoglycerol + proton + Hexadecanoate (n-C16:0)  (cytosol)
   Genes: SEEJ0720_RS37455 or WP_000487685.1

197. Lysophospholipase L2 (2-acylglycerophosphoglycerol, n-C16:1), EC 3.1.1.5
   2-Acyl-sn-glycero-3-phosphoglycerol (n-C16:1) + Water -> Glycerophosphoglycerol + proton + Hexadecenoate (n-C16:1)  (cytosol)
   Genes: SEEJ0720_RS37455 or WP_000487685.1

198. Lysophospholipase L2 (2-acylglycerophosphoglycerol, n-C18:0), EC 3.1.1.5
   2-Acyl-sn-glycero-3-phosphoglycerol (n-C18:0) + Water -> Glycerophosphoglycerol + proton + octadecanoate (n-C18:0)  (cytosol)
   Genes: SEEJ0720_RS37455 or WP_000487685.1

199. Lysophospholipase L2 (2-acylglycerophosphoglycerol, n-C18:1), EC 3.1.1.5
   2-Acyl-sn-glycero-3-phosphoglycerol (n-C18:1) + Water -> Glycerophosphoglycerol + proton + octadecenoate (n-C18:1)  (cytosol)
   Genes: WP_000487685.1 or SEEJ0720_RS37455

200. Serine-phosphoethanolamine ethanolaminephosphohydrolase
   Water + Serine phosphoethanolamine <-> O-phosphonatoethanaminium(1-) + proton + L-serine  (cytosol)
   Genes: SEEJ0720_RS31720

201. Phosphoethanolamine Cytidyltransferase, EC 2.7.7.14
   CTP + O-phosphonatoethanaminium(1-) + proton -> CDP-ethanolamine(1-) + Diphosphate  (cytosol)
   Genes: SEEJ0720_RS32165

202. Alkyl Acylglycerol Phosphoethanolamine Transferase
   1-alkyl 2-acylglycerol + CDP-ethanolamine(1-) + proton -> 1-alkyl 2-acylglycerol 3-phosphoethanolamine + CMP + Water  (cytosol)
   Genes: WP_000964138.1 or SEEJ0720_RS28755

203. S-Adenosyl-L-Methionine:Ethanolamine-Phosphate N-Methyltransferase, EC 2.1.1.103
   S-Adenosyl-L-methionine + O-phosphonatoethanaminium(1-) <-> N-methylethanolaminium phosphate(1-) + S-Adenosyl-L-homocysteine + proton  (cytosol)
   Genes: WP_001528952.1

204. CTP:N-methylethanolamine-phosphate cytidylyltransferase
   N-methylethanolaminium phosphate(1-) + CTP + proton <-> CDP-N-methylethanolamine + Diphosphate  (cytosol)
   Genes: SEEJ0720_RS25185 or WP_000741649.1